One subsystem of 1403338.3 (emmamglass/PATHGENN), a genome-scale metabolic model of Porphyromonas gingivalis A7A1-28: 3 reactions and 2 genes.
The model file names no subsystems; reactions are grouped by the subsystem or pathway that their identifiers have in BiGG, VMH, KEGG or MetaCyc, so a group may be only a fragment of its pathway.
Gene identifiers with a prefix, such as bfs:BF9343_3680, appear to be sequence matches in KEGG and can belong to other species.

- 3-Fumarylpyruvate + H2O → Fumarate + Pyruvate + H+ in the cytosol. 3-Fumarylpyruvate Fumarylhydrolase (EC 3.7.1.-, 3.7.1.20, 3.7.1.5), encoded by bfs:BF9343_3680.
- 3-Hydroxyphenylacetate + NADH + O2 + H+ → Homoprotocatechuate + H2O + NAD in the cytosol. 3-Hydroxyphenylacetate,NADH:oxygen oxidoreductase (3-hydroxylating) (EC 1.14.13.3, 1.14.14.9), encoded by psil:PMA3_18105.
- 4-Hydroxyphenylacetate + NADH + O2 + H+ → Homoprotocatechuate + H2O + NAD in the cytosol. 4-hydroxyphenylacetate,NADH:oxygen oxidoreductase (3-hydroxylating) (EC 1.14.13.3, 1.14.14.9), encoded by psil:PMA3_18105.

Subsystem: Tyrosine metabolism